One subsystem of Generated by homology with MetaCyc database (JunGeng/Microbiota-D3), a genome-scale metabolic model of Eubacterium limosum: 7 reactions and 11 genes.

- beta-D-fructose 1,6-bisphosphate ⇌ glycerone phosphate + D-glyceraldehyde 3-phosphate in the system. fructose-bisphosphate aldolase;fructose-1,6-bisphosphate aldolase;D-fructose-1,6-bisphosphate D-glyceraldehyde-3-phosphate-lyase (glycerone-phosphate-forming);fructose bisphosphate aldolase;D-fructose 1,6-bisphosphate aldolase (EC 4.1.2.13), encoded by fba [WP_013379100.1]. Rhea 14732; KEGG R01068.
- D-glyceraldehyde 3-phosphate ⇌ glycerone phosphate in the system. triose phosphate isomerase;D-glyceraldehyde-3-phosphate aldose-ketose-isomerase;triosephosphate isomerase;triose-phosphate isomerase (EC 5.3.1.1), encoded by tpiA [WP_038350858.1] or WP_038350859.1 or B2M23_RS19025 [WP_038351440.1] or B2M23_RS02780 [WP_038353251.1]. Rhea 18588; KEGG R01015.
- D-erythrose 4-phosphate + D-xylulose 5-phosphate ⇌ beta-D-fructofuranose 6-phosphate + D-glyceraldehyde 3-phosphate in the system. transketolase;D-fructose 6-phosphate:D-glyceraldehyde-3-phosphate glycolaldehydetransferase (EC 2.2.1.1), encoded by B2M23_RS06005 [WP_038352503.1] or B2M23_RS06920 [WP_038353687.1]. Rhea 27629; KEGG R01830, R01067.
- Sedoheptulose7-phosphate + D-glyceraldehyde 3-phosphate ⇌ ribose-5-phosphate + D-xylulose 5-phosphate in the system. transketolase;sedoheptulose-7-phosphate:D-glyceraldehyde-3-phosphate glycoaldehyde transferase (EC 2.2.1.1), encoded by B2M23_RS06005 [WP_038352503.1] or B2M23_RS06920 [WP_038353687.1]. Rhea 10511; KEGG R01641.
- ribose-5-phosphate ⇌ D-ribulose 5-phosphate in the system. ribose-5-phosphate isomerase;ribose-5-phosphate isomerase A;ribose 5-phosphate isomerase (EC 5.3.1.6), encoded by rpiB [WP_038352495.1]. Rhea 14660; KEGG R01056.
- D-ribulose 5-phosphate ⇌ D-xylulose 5-phosphate in the system. ribulose-phosphate 3-epimerase;ribulose phosphate 3-epimerase;pentose-5-phosphate 3-epimerase (EC 5.1.3.1), encoded by B2M23_RS02795 [WP_038353254.1] or rpe [WP_038353588.1] or WP_081571084.1. Rhea 13680; KEGG R01529.
- ATP + 3-phospho-D-glycerate ⇌ ADP + 3-phospho-D-glyceroyl-phosphate in the system. phosphoglycerate kinase;3-phosphoglycerate kinase (EC 2.7.2.3), encoded by WP_038350859.1. Rhea 14804; KEGG R01512.

Genes: fba, B2M23_RS06005, B2M23_RS06920, B2M23_RS02795, rpe, WP_081571084.1, rpiB, tpiA, WP_038350859.1, B2M23_RS19025, B2M23_RS02780

Subsystem: Calvin-Benson-Bassham cycle